# beta-Alanine metabolism - Curtobacterium sp. MR_MD2014
KEGG pathway cum00410
Organism: Curtobacterium sp. MR_MD2014 (Prokaryotes > Bacteria > Actinomycetota > Curtobacterium)
The steps and any description are KEGG's general ones. This genome's genes are matched to them by orthology.
Class: Metabolism > Metabolism of other amino acids

Reactions
* Propanoyl-CoA <=> Propenoyl-CoA. Propanoyl-CoA + Oxygen <=> Propenoyl-CoA + Hydrogen peroxide (R12356, EC 1.3.3.6). Catalysed by acyl-CoA oxidase: NI26_07765.
* 3-Oxopropanoate => Acetyl-CoA. 3-Oxopropanoate + CoA + NAD+ <=> Acetyl-CoA + CO2 + NADH + H+ (R00705, EC 1.2.1.18, 1.2.1.27). Catalysed by malonate-semialdehyde dehydrogenase (acetylating) / methylmalonate-semialdehyde dehydrogenase: NI26_03960.
* 3-Oxopropanoate => Acetyl-CoA. 3-Oxopropanoate + CoA + NADP+ <=> Acetyl-CoA + CO2 + NADPH + H+ (R00706, EC 1.2.1.18). Catalysed by malonate-semialdehyde dehydrogenase (acetylating) / methylmalonate-semialdehyde dehydrogenase: NI26_03960.
